Ascorbate and aldarate metabolism in Salmonella enterica subsp enterica serovar Dublin str HWS51
Subsystem of AGORA2 Salmonella enterica subsp enterica serovar Dublin str HWS51, a genome-scale metabolic model of Salmonella enterica subsp enterica serovar Dublin str HWS51, version 2.01. It holds 6 reactions and 4 genes.

1. L-ascorbate 6-phosphate lactonase, EC 3.1.1.-
   L-ascorbate-6-phosphate + H2O => 3-keto-L-gulonate-6-phosphate + H+  (cytosol)
   Genes: BWD35_RS21945

2. galactarate dehydratase, EC 4.2.1.42
   D-Galactarate => 5-Dehydro-4-deoxy-D-glucarate + H2O  (cytosol)
   Genes: BWD35_RS03025

3. 5-dehydro-4-deoxyglucarate aldolase, EC 4.1.2.20
   5-Dehydro-4-deoxy-D-glucarate => 2-Hydroxy-3-oxopropanoate + Pyruvate  (cytosol)
   Genes: BWD35_RS03030

4. 2-dehydro-3-deoxyglucarate aldolase (EC 4.1.2.20)
   2-Hydroxy-3-oxopropanoate + Pyruvate <=> 2-Dehydro-3-deoxy-D-glucarate  (cytosol)
   Genes: BWD35_RS03030

5. glucarate dehydratase, EC 4.2.1.40
   D-glucarate(2-) => 5-Dehydro-4-deoxy-D-glucarate + H2O  (cytosol)
   Genes: BWD35_RS04605

6. D-glucarate hydro-lyase, EC 4.2.1.40
   D-glucarate(2-) => 2-Dehydro-3-deoxy-D-glucarate + H2O  (cytosol)
   Genes: BWD35_RS04605

Genes: BWD35_RS03030, BWD35_RS21945, BWD35_RS03025, BWD35_RS04605